KBase model GCF_000023905.1: Porphyrin and chlorophyll metabolism
Organism: Leptotrichia buccalis C-1013-b
34 reactions and 22 genes.
The model file names no subsystems; reactions are grouped by the subsystem or pathway that their identifiers have in BiGG, VMH, KEGG or MetaCyc, so a group may be only a fragment of its pathway.

- S-Adenosyl-L-methionine + Precorrin 2 <=> S-Adenosyl-homocysteine + H+ + Precorrin 3A in the cytosol. S-Adenosyl-L-methionine:precorrin-4 C20-methyltransferase (EC 2.1.1.130), encoded by LEBU_RS00495.
- S-Adenosyl-L-methionine + Cobalt-precorrin 4 <=> S-Adenosyl-homocysteine + H+ + Cobalt-precorrin 5 in the cytosol. cobalt-precorrin-4 methyltransferase (EC 2.1.1.133), encoded by LEBU_RS00530.
- 2 S-Adenosyl-L-methionine + Precorrin 6B <=> CO2 + 2 S-Adenosyl-homocysteine + 2 H+ + Precorrin 8 in the cytosol. S-Adenosyl-L-methionine:1-precorrin-6Y C5,15-methyltransferase (C-12-decarboxylating) (EC 2.1.1.132), encoded by LEBU_RS02065.
- S-Adenosyl-L-methionine + Precorrin 4 <=> S-Adenosyl-homocysteine + H+ + Precorrin 5 in the cytosol. S-adenosyl-L-methionine:precorrin-4 C11 methyltransferase (EC 2.1.1.133), encoded by LEBU_RS00530.
- S-Adenosyl-L-methionine + Precorrin 3B <=> S-Adenosyl-homocysteine + 2 H+ + Precorrin 4 in the cytosol. S-Adenosyl-L-methionine:precorrin-3B C17-methyltransferase (EC 2.1.1.131), encoded by LEBU_RS02095.
- S-Adenosyl-L-methionine + Cobalt-precorrin 3 <=> S-Adenosyl-homocysteine + Cobalt-precorrin 4 in the cytosol. precorrin-3B C17-methyltransferase (EC 2.1.1.131), encoded by LEBU_RS02095.
- S-Adenosyl-L-methionine + Cobalt-precorrin 7 <=> CO2 + S-Adenosyl-homocysteine + Cobalt-precorrin 8 in the cytosol. S-adenosyl-L-methionine:precorrin-7 C15-methyltransferase (C-12-decarboxylating) (EC 2.1.1.196), encoded by LEBU_RS02065.
- 2 H+ + Cobalt-precorrin 8 <=> Cobyrinate in the cytosol. precorrin-8X methylmutase (EC 5.4.1.2, 5.4.99.60), encoded by LEBU_RS00475.
- 3 H+ + Precorrin 8 <=> Hydrogenobyrinate in the cytosol. Precorrin 8X 11,12-methylmutase (EC 5.4.1.2, 5.4.99.61), encoded by LEBU_RS00475.
- 2 5-Aminolevulinate => 2 H2O + H+ + Porphobilinogen in the cytosol. 5-aminolevulinate hydro-lyase (adding 5-aminolevulinate and cyclizing; porphobilinogen-forming) (EC 4.2.1.24), encoded by LEBU_RS09810.
- H2O + 4 Porphobilinogen => 4 NH3 + Hydroxymethylbilane in the cytosol. porphobilinogen:(4-[2-carboxyethyl]-3-[carboxymethyl]pyrrol-2-yl)methyltransferase (hydrolysing) (EC 2.5.1.61, 4.3.1.8), encoded by LEBU_RS00145.
- Hydroxymethylbilane <=> H2O + UroporphyrinogenIII in the cytosol. Hydroxymethylbilane hydro-lyase(cyclizing) (EC 4.2.1.75), encoded by LEBU_RS00140.
- 4 H+ + UroporphyrinogenIII => 4 CO2 + CoproporphyrinogenIII in the cytosol. Uroporphyrinogen-III carboxy-lyase (EC 4.1.1.37), no gene assigned.
- O2 + 2 H+ + CoproporphyrinogenIII <=> 2 H2O + 2 CO2 + ProtoporphyrinogenIX in the cytosol. Coproporphyrinogen:oxygen oxidoreductase(decarboxylating) (EC 1.3.3.3), encoded by LEBU_RS10405.
- 3 O2 + 2 ProtoporphyrinogenIX => 6 H2O + 2 Protoporphyrin in the cytosol. Protoporphyrinogen-IX:oxygen oxidoreductase (EC 1.3.3.4), no gene assigned.
- Protoporphyrin + Fe2+ => Heme + 2 H+ in the cytosol. protoheme ferro-lyase (protoporphyrin-forming) (EC 4.99.1.1), no gene assigned.
- H+ + L-Threonine phosphate => CO2 + (R)-1-Aminopropan-2-yl phosphate in the cytosol. L-threonine-O-3-phosphate carboxy-lyase (EC 4.1.1.81), encoded by LEBU_RS00200.
- ATP + (R)-1-Aminopropan-2-yl phosphate + Adenosylcobyric acid <=> ADP + Phosphate + H+ + Adenosyl cobinamide phosphate in the cytosol. adenosylcobyric acid:(R)-1-aminopropan-2-yl phosphate ligase (EC 6.3.1.10), encoded by LEBU_RS00205.
- ATP + Adenosyl cobinamide <=> ADP + H+ + Adenosyl cobinamide phosphate in the cytosol. Adenosyl cobinamide kinase (EC 2.7.1.156), encoded by LEBU_RS02400.
- GTP + Adenosyl cobinamide phosphate <=> PPi + H+ + Adenosylcobinamide-GDP in the cytosol. Adenosyl cobinamide phosphate guanyltransferase (EC 2.7.7.62), encoded by LEBU_RS02400.
- alpha-Ribazole + Adenosylcobinamide-GDP <=> H+ + GMP + Calomide in the cytosol. Adenosylcobalamin 5'-phosphate synthase (EC 2.7.8.26), encoded by LEBU_RS00260.
- GTP + Adenosyl cobinamide <=> GDP + H+ + Adenosyl cobinamide phosphate in the cytosol. rxn04413 (EC 2.7.1.156), encoded by LEBU_RS02400.
- 5-Aminolevulinate <=> L-Glutamate1-semialdehyde in the cytosol. (S)-4-Amino-5-oxopentanoate 4,5-aminomutase (EC 5.4.3.8), encoded by LEBU_RS02845.
- NADPH + H+ + L-Glutamyl-tRNA-Glu <=> NADP + L-Glutamate1-semialdehyde + tRNA-Glu in the cytosol. L-glutamate-semialdehyde: NADP+ oxidoreductase(L-glutamyl-tRNA(Glu)-forming) (EC 1.2.1.70), encoded by LEBU_RS00150.
- ATP + L-Glutamate + tRNA-Glu => PPi + AMP + H+ + L-Glutamyl-tRNA-Glu in the cytosol. L-Glutamate:tRNA(Glu) ligase (AMP-forming) (EC 6.1.1.17, 6.1.1.24), encoded by LEBU_RS06335.
- 4 H2O + 4 ATP + 4 L-Glutamine + Adenosyl cobyrinate diamide <=> 4 ADP + 4 Phosphate + 4 L-Glutamate + 4 H+ + Adenosylcobyric acid in the cytosol. adenosylcobyric acid synthase (glutamine-hydrolysing) (EC 6.3.5.10), encoded by LEBU_RS00210.
- ATP + 1-Aminopropan-2-ol + Adenosylcobyric acid <=> ADP + Phosphate + H+ + Adenosyl cobinamide in the cytosol. adenosylcobyric acid:(R)-1-aminopropan-2-ol ligase (ADP-forming) (EC 6.3.1.10), encoded by LEBU_RS00205.
- Nicotinate ribonucleotide + Dimethylbenzimidazole <=> H+ + Niacin + alpha-Ribazole 5'-phosphate in the cytosol. Nicotinate-nucleotide:dimethylbenzimidazole phospho-D-ribosyltransferase (EC 2.4.2.21), encoded by LEBU_RS02840.
- H2O + alpha-Ribazole 5'-phosphate => Phosphate + alpha-Ribazole in the cytosol. alpha-ribazole 5-phosphate phosphatase (EC 3.1.3.73), encoded by LEBU_RS09800.
- 2 H+ + Siroheme <=> Sirohydrochlorin + Fe2+ in the cytosol. S-Adenosyl-L-methionine:uroporphyrin-III C-methyltransferase (EC 4.99.1.4), encoded by LEBU_RS00570 and LEBU_RS00110.
- Co2+ + Sirohydrochlorin <=> 2 H+ + Cobalt-precorrin 2 in the cytosol. sirohydrochlorin cobalt-lyase (EC 4.99.1.3), encoded by LEBU_RS00570 and LEBU_RS00110.
- O2 + 4 H+ + 4 Fe2+ <=> 2 H2O + 4 fe3 in the cytosol. Fe(II):oxygen oxidoreductase (EC 1.16.3.1), encoded by LEBU_RS09545.
- NAD + Precorrin 2 => NADH + 2 H+ + Sirohydrochlorin in the cytosol. S-Adenosyl-L-methionine:uroporphyrin-III C-methyltransferase (EC 1.3.1.76), no gene assigned.
- ATP + H+ + Cobinamide => Triphosphate + Adenosyl cobinamide in the cytosol. ATP:cobinamide Cobeta-adenosyltransferase (EC 2.5.1.17), no gene assigned.

Genes: LEBU_RS00530, LEBU_RS00205, LEBU_RS00495, LEBU_RS00145, LEBU_RS00140, LEBU_RS06335, LEBU_RS09810, LEBU_RS00200, LEBU_RS02400, LEBU_RS02845, LEBU_RS00210, LEBU_RS00475, LEBU_RS02065, LEBU_RS00570, LEBU_RS00110, LEBU_RS09800, LEBU_RS10405, LEBU_RS00260, LEBU_RS02095, LEBU_RS09545, LEBU_RS02840, LEBU_RS00150